One subsystem of results_no_weight_file (opencobra/cobratoolbox), a genome-scale metabolic model of Escherichia coli str. K-12 substr. MG1655: 8 reactions and 10 genes.

reaction | equation | compartment | EC | gene rule | PMID
Isocitrate lyase | Isocitrate -> Glyoxylate + Succinate | cytosol | 4.1.3.1 | aceA | -
malate synthase | Acetyl-CoA + Glyoxylate + H2O -> Coenzyme A + H+ + L-Malate | cytosol | 2.3.3.9 | (aceB) or (glcB) | -
malic enzyme (NAD) | L-Malate + Nicotinamide adenine dinucleotide -> CO2 + Nicotinamide adenine dinucleotide - reduced + Pyruvate | cytosol | 1.1.1.38, 1.1.1.39 | maeA | -
malic enzyme (NADP) | L-Malate + Nicotinamide adenine dinucleotide phosphate -> CO2 + Nicotinamide adenine dinucleotide phosphate - reduced + Pyruvate | cytosol | 1.1.1.40 | maeB | -
inorganic diphosphatase | H2O + Diphosphate -> H+ + 2 Phosphate | cytosol | 3.6.1.1 | (umpG) or (ppx) or (ppa) | -
inorganic triphosphatase | H2O + Inorganic triphosphate -> H+ + Phosphate + Diphosphate | cytosol | 3.6.1.25 | (ppx) or (umpG) | -
phosphoenolpyruvate carboxylase | CO2 + H2O + Phosphoenolpyruvate -> H+ + Oxaloacetate + Phosphate | cytosol | 4.1.1.31 | ppc | -
phosphoenolpyruvate carboxykinase | ATP + Oxaloacetate -> ADP + CO2 + Phosphoenolpyruvate | cytosol | 4.1.1.49 | pck | -

Subsystem: Anaplerotic Reactions